# Carbon metabolism - Kordia sp. SMS9
KEGG pathway kos01200
Organism: Kordia sp. SMS9 (Prokaryotes > Bacteria > Bacteroidota > Kordia)
The steps and any description are KEGG's general ones. This genome's genes are matched to them by orthology.
Class: Pathway map

Glycolysis (Embden-Meyerhof pathway), glucose => pyruvate (module M00001, complete in this genome):
1. alpha-D-Glucose => alpha-D-Glucose 6-phosphate. ATP + alpha-D-Glucose <=> ADP + alpha-D-Glucose 6-phosphate (R01786, EC 2.7.1.2). Catalysed by glucokinase: glkA (KORDIASMS9_02978).
2. alpha-D-Glucose 6-phosphate <=> D-Fructose 6-phosphate (R13199, EC 5.3.1.9). Catalysed by glucose-6-phosphate isomerase: pgi (KORDIASMS9_00866).
3. D-Fructose 6-phosphate => D-Fructose 1,6-bisphosphate. ATP + D-Fructose 6-phosphate <=> ADP + D-Fructose 1,6-bisphosphate (R00756, EC 2.7.1.11). Catalysed by 6-phosphofructokinase 1: pfkA (KORDIASMS9_04172).
4. D-Fructose 1,6-bisphosphate <=> Glycerone phosphate + D-Glyceraldehyde 3-phosphate (R01068, EC 4.1.2.13). Catalysed by fructose-bisphosphate aldolase, class II: fbaA (KORDIASMS9_02130).
5. Glycerone phosphate <=> D-Glyceraldehyde 3-phosphate. D-Glyceraldehyde 3-phosphate <=> Glycerone phosphate (R01015, EC 5.3.1.1). Catalysed by triosephosphate isomerase (TIM): tpiA (KORDIASMS9_04549).
6. D-Glyceraldehyde 3-phosphate <=> 3-Phospho-D-glyceroyl phosphate. D-Glyceraldehyde 3-phosphate + Orthophosphate + NAD+ <=> 3-Phospho-D-glyceroyl phosphate + NADH + H+ (R01061, EC 1.2.1.12). Catalysed by glyceraldehyde 3-phosphate dehydrogenase (phosphorylating): gap (KORDIASMS9_02268), gap2 (KORDIASMS9_03159), gapA (KORDIASMS9_04171).
7. 3-Phospho-D-glyceroyl phosphate <=> 3-Phospho-D-glycerate. ATP + 3-Phospho-D-glycerate <=> ADP + 3-Phospho-D-glyceroyl phosphate (R01512, EC 2.7.2.3). Catalysed by phosphoglycerate kinase: pgk (KORDIASMS9_01158).
8. 3-Phospho-D-glycerate <=> 2-Phospho-D-glycerate. 2-Phospho-D-glycerate <=> 3-Phospho-D-glycerate (R01518, EC 5.4.2.12). Catalysed by 2,3-bisphosphoglycerate-independent phosphoglycerate mutase: gpmI (KORDIASMS9_02174).
9. 2-Phospho-D-glycerate <=> Phosphoenolpyruvate. 2-Phospho-D-glycerate <=> Phosphoenolpyruvate + H2O (R00658, EC 4.2.1.11). Catalysed by enolase 1/2/3: eno (KORDIASMS9_00044).
10. Phosphoenolpyruvate => Pyruvate. ATP + Pyruvate <=> ADP + Phosphoenolpyruvate (R00200, EC 2.7.1.40). Catalysed by pyruvate kinase: pyk (KORDIASMS9_00990).

Citrate cycle (TCA cycle, Krebs cycle) (module M00009, complete in this genome):
1. Acetyl-CoA + Oxaloacetate <=> Citrate. Citrate + CoA <=> Acetyl-CoA + H2O + Oxaloacetate (R00351, EC 2.3.3.1). Catalysed by citrate synthase: gltA2 (KORDIASMS9_00038).
2. Citrate => Isocitrate. Citrate <=> cis-Aconitate + H2O (R01325, EC 4.2.1.3). Catalysed by aconitate hydratase A / 2-methylisocitrate dehydratase: acn (KORDIASMS9_03811). Then: Isocitrate <=> cis-Aconitate + H2O (R01900, EC 4.2.1.3). Catalysed by aconitate hydratase A / 2-methylisocitrate dehydratase: acn. Alternatively: Citrate <=> Isocitrate (R01324, EC 4.2.1.3). Catalysed by aconitate hydratase A / 2-methylisocitrate dehydratase: acn.
3. Isocitrate => 2-Oxoglutarate. Isocitrate + NADP+ <=> Oxalosuccinate + NADPH + H+ (R01899, EC 1.1.1.42). Catalysed by isocitrate dehydrogenase: icd (KORDIASMS9_00006), icd2 (KORDIASMS9_03154). Then: Oxalosuccinate <=> 2-Oxoglutarate + CO2 (R00268, EC 1.1.1.42). Catalysed by isocitrate dehydrogenase: icd, icd2. Alternatively: Isocitrate + NADP+ <=> 2-Oxoglutarate + CO2 + NADPH + H+ (R00267, EC 1.1.1.42). Catalysed by isocitrate dehydrogenase: icd, icd2.
4. 2-Oxoglutarate + Enzyme N6-(lipoyl)lysine => [Dihydrolipoyllysine-residue succinyltransferase] S-succinyldihydrolipoyllysine. 2-Oxoglutarate + Thiamin diphosphate <=> 3-Carboxy-1-hydroxypropyl-ThPP + CO2 (R00621, EC 1.2.4.2). Catalysed by 2-oxoglutarate dehydrogenase E1 component: sucA (KORDIASMS9_01614). Then: 3-Carboxy-1-hydroxypropyl-ThPP + Enzyme N6-(lipoyl)lysine <=> [Dihydrolipoyllysine-residue succinyltransferase] S-succinyldihydrolipoyllysine + Thiamin diphosphate (R03316, EC 1.2.4.2). Catalysed by 2-oxoglutarate dehydrogenase E1 component: sucA. Alternatively: 2-Oxoglutarate + Enzyme N6-(lipoyl)lysine <=> [Dihydrolipoyllysine-residue succinyltransferase] S-succinyldihydrolipoyllysine + CO2 (R01700, EC 1.2.4.2). Catalysed by 2-oxoglutarate dehydrogenase E1 component: sucA.
5. [Dihydrolipoyllysine-residue succinyltransferase] S-succinyldihydrolipoyllysine => Succinyl-CoA + Enzyme N6-(dihydrolipoyl)lysine. Succinyl-CoA + Enzyme N6-(dihydrolipoyl)lysine <=> CoA + [Dihydrolipoyllysine-residue succinyltransferase] S-succinyldihydrolipoyllysine (R02570, EC 2.3.1.61). Catalysed by 2-oxoglutarate dehydrogenase E2 component (dihydrolipoamide succinyltransferase): sucB (KORDIASMS9_01615), pdhC (KORDIASMS9_01972), aceF (KORDIASMS9_02437).
6. Enzyme N6-(dihydrolipoyl)lysine => Enzyme N6-(lipoyl)lysine. Enzyme N6-(dihydrolipoyl)lysine + NAD+ <=> Enzyme N6-(lipoyl)lysine + NADH + H+ (R07618, EC 1.8.1.4). Catalysed by dihydrolipoyl dehydrogenase: KORDIASMS9_03088, lpdC (KORDIASMS9_04341).
7. Succinyl-CoA <=> Succinate. ATP + Succinate + CoA <=> ADP + Orthophosphate + Succinyl-CoA (R00405, EC 6.2.1.5). Catalysed by succinyl-CoA synthetase alpha subunit: sucD (KORDIASMS9_03473); succinyl-CoA synthetase beta subunit: sucC (KORDIASMS9_02512).
8. Succinate <=> Fumarate. Quinone + Succinate <=> Hydroquinone + Fumarate (R02164, EC 1.3.5.1). Catalysed by succinate dehydrogenase flavoprotein subunit: frdA (KORDIASMS9_01557); succinate dehydrogenase iron-sulfur subunit: frdB (KORDIASMS9_01558); succinate dehydrogenase cytochrome b subunit: KORDIASMS9_01556.
9. Fumarate <=> (S)-Malate. (S)-Malate <=> Fumarate + H2O (R01082, EC 4.2.1.2). Catalysed by fumarate hydratase, class II: fumC (KORDIASMS9_02799).
10. (S)-Malate <=> Oxaloacetate. (S)-Malate + NAD+ <=> Oxaloacetate + NADH + H+ (R00342, EC 1.1.1.37). Catalysed by malate dehydrogenase: mdh (KORDIASMS9_04583).

Pentose phosphate pathway, non-oxidative phase, fructose-6P => ribose-5P (module M00007, complete in this genome):
1. D-Fructose 6-phosphate + D-Glyceraldehyde 3-phosphate <=> D-Erythrose 4-phosphate + D-Xylulose 5-phosphate (R01067, EC 2.2.1.1). Catalysed by transketolase: dxs (KORDIASMS9_03116), tkt (KORDIASMS9_03117).
2. D-Erythrose 4-phosphate + D-Fructose 6-phosphate <=> Sedoheptulose 7-phosphate + D-Glyceraldehyde 3-phosphate. Sedoheptulose 7-phosphate + D-Glyceraldehyde 3-phosphate <=> D-Erythrose 4-phosphate + D-Fructose 6-phosphate (R08575, EC 2.2.1.2). Catalysed by transaldolase: tal (KORDIASMS9_03500).
3. Sedoheptulose 7-phosphate + D-Glyceraldehyde 3-phosphate <=> D-Ribose 5-phosphate + D-Xylulose 5-phosphate (R01641, EC 2.2.1.1). Catalysed by transketolase: dxs, tkt.
4. D-Xylulose 5-phosphate <=> D-Ribulose 5-phosphate. D-Ribulose 5-phosphate <=> D-Xylulose 5-phosphate (R01529, EC 5.1.3.1). Catalysed by ribulose-phosphate 3-epimerase: rpe (KORDIASMS9_02114).
5. D-Ribulose 5-phosphate <=> D-Ribose 5-phosphate. D-Ribose 5-phosphate <=> D-Ribulose 5-phosphate (R01056, EC 5.3.1.6). Catalysed by ribose 5-phosphate isomerase B: rpiB (KORDIASMS9_01112).

Glyoxylate cycle (module M00012, complete in this genome):
1. Acetyl-CoA + Oxaloacetate <=> Citrate. Reaction R00351 (gltA2), as in step 1 of module M00009.
2. Citrate => cis-Aconitate. Reaction R01325 (acn), as in step 2 of module M00009.
3. cis-Aconitate => Isocitrate. Reaction R01900 (acn), as in step 2 of module M00009.
4. Isocitrate => Glyoxylate. Isocitrate <=> Succinate + Glyoxylate (R00479, EC 4.1.3.1). Catalysed by isocitrate/methylisocitrate lyase: icl (KORDIASMS9_04376).
5. Acetyl-CoA + Glyoxylate <=> (S)-Malate. (S)-Malate + CoA <=> Acetyl-CoA + H2O + Glyoxylate (R00472, EC 2.3.3.9). Catalysed by malate synthase: aceB (KORDIASMS9_04377).
6. (S)-Malate <=> Oxaloacetate. Reaction R00342 (mdh), as in step 10 of module M00009.

Glycine cleavage system (module M00621, complete in this genome):
1. Glycine + Lipoylprotein <=> [Protein]-S8-aminomethyldihydrolipoyllysine + CO2 (R03425, EC 1.4.4.2). Catalysed by glycine cleavage system P protein (glycine dehydrogenase): gcvP (KORDIASMS9_00141).
2. [Protein]-S8-aminomethyldihydrolipoyllysine + Tetrahydrofolate <=> Dihydrolipoylprotein + 5,10-Methylenetetrahydrofolate + Ammonia (R04125, EC 2.1.2.10). Catalysed by glycine cleavage system T protein (aminomethyltransferase): gcvT (KORDIASMS9_04260).
3. Dihydrolipoylprotein => Lipoylprotein. Dihydrolipoylprotein + NAD+ <=> Lipoylprotein + NADH + H+ (R03815, EC 1.8.1.4). Catalysed by dihydrolipoyl dehydrogenase: KORDIASMS9_03088, lpdC.
4. From the substrate of step 2: Glycine + Tetrahydrofolate => Ammonia + 5,10-Methylenetetrahydrofolate. Glycine + Tetrahydrofolate + NAD+ <=> 5,10-Methylenetetrahydrofolate + Ammonia + CO2 + NADH + H+ (R01221, EC 1.4.1.27). Catalysed by glycine cleavage system P protein (glycine dehydrogenase): gcvP; dihydrolipoyl dehydrogenase: KORDIASMS9_03088, lpdC; glycine cleavage system T protein (aminomethyltransferase): gcvT; glycine cleavage system H protein: gcvH (KORDIASMS9_01726).

Cysteine biosynthesis, serine => cysteine (module M00021, complete in this genome):
1. L-Serine => O-Acetyl-L-serine. L-Serine + Acetyl-CoA <=> O-Acetyl-L-serine + CoA (R00586, EC 2.3.1.30). Catalysed by serine O-acetyltransferase: cysE (KORDIASMS9_02468).
2. O-Acetyl-L-serine + Hydrogen sulfide => L-Cysteine. O-Acetyl-L-serine + Hydrogen sulfide <=> L-Cysteine + Acetate (R00897, EC 2.5.1.47). Catalysed by cysteine synthase: cysK (KORDIASMS9_02462).

Reductive pentose phosphate cycle (Calvin cycle) (module M00165, partly present):
1. CO2 + D-Ribulose 1,5-bisphosphate => 3-Phospho-D-glycerate. Reaction R00024. No gene is listed for this step.
2. 3-Phospho-D-glycerate <=> 3-Phospho-D-glyceroyl phosphate. Reaction R01512 (pgk), as in step 7 of module M00001.
3. 3-Phospho-D-glyceroyl phosphate <=> D-Glyceraldehyde 3-phosphate. Reaction R01061 (gap, gap2, gapA), as in step 6 of module M00001.
4. D-Glyceraldehyde 3-phosphate <=> Glycerone phosphate. Reaction R01015 (tpiA), as in step 5 of module M00001.
5. D-Glyceraldehyde 3-phosphate + Glycerone phosphate <=> D-Fructose 1,6-bisphosphate. Reaction R01068 (fbaA), as in step 4 of module M00001.
6. D-Fructose 1,6-bisphosphate => D-Fructose 6-phosphate. D-Fructose 1,6-bisphosphate + H2O <=> D-Fructose 6-phosphate + Orthophosphate (R00762, EC 3.1.3.11). Catalysed by fructose-1,6-bisphosphatase I: fbp (KORDIASMS9_00739).
7. D-Fructose 6-phosphate + D-Glyceraldehyde 3-phosphate <=> D-Erythrose 4-phosphate + D-Xylulose 5-phosphate. Reaction R01067 (dxs, tkt), as in step 1 of module M00007.
8. D-Erythrose 4-phosphate + Glycerone phosphate => Sedoheptulose 1,7-bisphosphate. Sedoheptulose 1,7-bisphosphate <=> Glycerone phosphate + D-Erythrose 4-phosphate (R01829, EC 4.1.2.13). Catalysed by fructose-bisphosphate aldolase, class II: fbaA.
9. From the product of step 7: D-Erythrose 4-phosphate + D-Fructose 6-phosphate <=> Sedoheptulose 7-phosphate + D-Glyceraldehyde 3-phosphate. Reaction R08575 (tal), as in step 2 of module M00007.
10. From the product of step 8: Sedoheptulose 1,7-bisphosphate => Sedoheptulose 7-phosphate. Reaction R01845. No gene is listed for this step.
11. Sedoheptulose 7-phosphate + D-Glyceraldehyde 3-phosphate <=> D-Ribose 5-phosphate + D-Xylulose 5-phosphate. Reaction R01641 (dxs, tkt), as in step 3 of module M00007.
12. D-Ribose 5-phosphate <=> D-Ribulose 5-phosphate. Reaction R01056 (rpiB), as in step 5 of module M00007.
13. From the product of step 11: D-Xylulose 5-phosphate <=> D-Ribulose 5-phosphate. Reaction R01529 (rpe), as in step 4 of module M00007.
14. D-Ribulose 5-phosphate => D-Ribulose 1,5-bisphosphate. Reaction R01523. No gene is listed for this step.

Semi-phosphorylative Entner-Doudoroff pathway, gluconate => glycerate-3P (module M00308, partly present):
1. D-Gluconic acid => 2-Dehydro-3-deoxy-D-gluconate. Reaction R01538. No gene is listed for this step.
2. 2-Dehydro-3-deoxy-D-gluconate => 2-Dehydro-3-deoxy-6-phospho-D-gluconate. ATP + 2-Dehydro-3-deoxy-D-gluconate <=> ADP + 2-Dehydro-3-deoxy-6-phospho-D-gluconate (R01541, EC 2.7.1.45). Catalysed by 2-dehydro-3-deoxygluconokinase: kdgK (KORDIASMS9_00362).
3. 2-Dehydro-3-deoxy-6-phospho-D-gluconate <=> D-Glyceraldehyde 3-phosphate + Pyruvate (R05605, EC 4.1.2.14). Catalysed by 2-dehydro-3-deoxyphosphogluconate aldolase / (4S)-4-hydroxy-2-oxoglutarate aldolase: kdgA (KORDIASMS9_00361).
4. D-Glyceraldehyde 3-phosphate <=> 3-Phospho-D-glyceroyl phosphate. Reaction R01061 (gap, gap2, gapA), as in step 6 of module M00001.
5. 3-Phospho-D-glyceroyl phosphate <=> 3-Phospho-D-glycerate. Reaction R01512 (pgk), as in step 7 of module M00001.

Serine biosynthesis, glycerate-3P => serine (module M00020, partly present):
1. 3-Phospho-D-glycerate => 3-Phosphonooxypyruvate. 3-Phospho-D-glycerate + NAD+ <=> 3-Phosphonooxypyruvate + NADH + H+ (R01513, EC 1.1.1.95). Catalysed by D-3-phosphoglycerate dehydrogenase / 2-oxoglutarate reductase: serA (KORDIASMS9_00759), KORDIASMS9_01591, KORDIASMS9_03842.
2. 3-Phosphonooxypyruvate => O-Phospho-L-serine. O-Phospho-L-serine + 2-Oxoglutarate <=> 3-Phosphonooxypyruvate + L-Glutamate (R04173, EC 2.6.1.52). Catalysed by phosphoserine aminotransferase: serC (KORDIASMS9_03841).
3. O-Phospho-L-serine => L-Serine. Reaction R00582. No gene is listed for this step.

C4-dicarboxylic acid cycle, phosphoenolpyruvate carboxykinase type (module M00170, partly present):
1. Phosphoenolpyruvate => Oxaloacetate. Orthophosphate + Oxaloacetate <=> H2O + Phosphoenolpyruvate + CO2 (R00345, EC 4.1.1.31). Catalysed by phosphoenolpyruvate carboxylase: ppc (KORDIASMS9_03451).
2. Oxaloacetate <=> L-Aspartate. Reaction R00355. No gene is listed for this step.
3. L-Aspartate <=> Oxaloacetate. Reaction R00355. No gene is listed for this step.
4. Oxaloacetate => Phosphoenolpyruvate. ATP + Oxaloacetate <=> ADP + Phosphoenolpyruvate + CO2 (R00341, EC 4.1.1.49). Catalysed by phosphoenolpyruvate carboxykinase (ATP): pckA (KORDIASMS9_00630).

Propanoyl-CoA metabolism, propanoyl-CoA => succinyl-CoA (module M00741, partly present):
1. Propanoyl-CoA => (S)-Methylmalonyl-CoA. Reaction R01859. No gene is listed for this step.
2. (S)-Methylmalonyl-CoA => (R)-Methylmalonyl-CoA. (R)-Methylmalonyl-CoA <=> (S)-Methylmalonyl-CoA (R02765, EC 5.1.99.1). Catalysed by methylmalonyl-CoA/ethylmalonyl-CoA epimerase: KORDIASMS9_01091.
3. (R)-Methylmalonyl-CoA <=> Succinyl-CoA (R00833, EC 5.4.99.2). Catalysed by methylmalonyl-CoA mutase: mutA (KORDIASMS9_02633), mutB (KORDIASMS9_02635).

Further reactions:
* Acetyl-CoA => Malonyl-CoA. ATP + Acetyl-CoA + HCO3- <=> ADP + Orthophosphate + Malonyl-CoA (R00742, EC 6.4.1.2). Catalysed by acetyl-CoA carboxylase, biotin carboxylase subunit: accC (KORDIASMS9_01066); acetyl-CoA carboxylase carboxyl transferase subunit alpha: accA (KORDIASMS9_03123); acetyl-CoA carboxylase carboxyl transferase subunit beta: accD (KORDIASMS9_02128); acetyl-CoA carboxylase biotin carboxyl carrier protein: accB (KORDIASMS9_01067).
* Crotonoyl-CoA <=> (S)-3-Hydroxybutanoyl-CoA. (S)-3-Hydroxybutanoyl-CoA <=> Crotonoyl-CoA + H2O (R03026, EC 4.2.1.150). Catalysed by short-chain-enoyl-CoA hydratase: crt (KORDIASMS9_01348).
* (S)-3-Hydroxybutanoyl-CoA <=> Acetoacetyl-CoA. (S)-3-Hydroxybutanoyl-CoA + NAD+ <=> Acetoacetyl-CoA + NADH + H+ (R01975, EC 1.1.1.35). Catalysed by 3-hydroxyacyl-CoA dehydrogenase: fadN (KORDIASMS9_02793).
* Acetoacetyl-CoA <=> Acetyl-CoA. 2 Acetyl-CoA <=> CoA + Acetoacetyl-CoA (R00238, EC 2.3.1.9). Catalysed by acetyl-CoA C-acetyltransferase: phbA (KORDIASMS9_04244).
* Pyruvate => Phosphoenolpyruvate. ATP + Pyruvate + H2O <=> AMP + Phosphoenolpyruvate + Orthophosphate (R00199, EC 2.7.9.2). Catalysed by pyruvate, water dikinase: KORDIASMS9_01276.
* (2S)-Ethylmalonyl-CoA <=> (2R)-Ethylmalonyl-CoA (R09979, EC 5.1.99.1). Catalysed by methylmalonyl-CoA/ethylmalonyl-CoA epimerase: KORDIASMS9_01091.
* Glycine => L-Serine. 5,10-Methylenetetrahydrofolate + Glycine + H2O <=> Tetrahydrofolate + L-Serine (R00945, EC 2.1.2.1). Catalysed by glycine hydroxymethyltransferase: glyA (KORDIASMS9_03282).
* Coenzyme M 7-mercaptoheptanoylthreonine-phosphate heterodisulfide => Coenzyme B + Coenzyme M. Coenzyme M 7-mercaptoheptanoylthreonine-phosphate heterodisulfide + Dihydromethanophenazine <=> Coenzyme B + Coenzyme M + Methanophenazine (R04540, EC 1.8.98.1). Catalysed by heterodisulfide reductase subunit D: KORDIASMS9_03723.
* Acetate => Acetyl-CoA. ATP + Acetate + CoA <=> AMP + Diphosphate + Acetyl-CoA (R00235, EC 6.2.1.1). Catalysed by acetyl-CoA synthetase: acsA (KORDIASMS9_02074).
* 10-Formyltetrahydrofolate => 5,10-Methenyltetrahydrofolate. 5,10-Methenyltetrahydrofolate + H2O <=> 10-Formyltetrahydrofolate + H+ (R01655, EC 3.5.4.9). Catalysed by methylenetetrahydrofolate dehydrogenase (NADP+) / methenyltetrahydrofolate cyclohydrolase: folD (KORDIASMS9_00016).
* 5,10-Methenyltetrahydrofolate => 5,10-Methylenetetrahydrofolate. 5,10-Methylenetetrahydrofolate + NADP+ <=> 5,10-Methenyltetrahydrofolate + NADPH (R01220, EC 1.5.1.5). Catalysed by methylenetetrahydrofolate dehydrogenase (NADP+) / methenyltetrahydrofolate cyclohydrolase: folD.
* 5,10-Methylenetetrahydrofolate => 5-Methyltetrahydrofolate. 5-Methyltetrahydrofolate + NAD+ <=> 5,10-Methylenetetrahydrofolate + NADH + H+ (R07168, EC 1.5.1.54). Catalysed by methylenetetrahydrofolate reductase (NADH): metF (KORDIASMS9_00260).
* (S)-Malate <=> Pyruvate + CO2. (S)-Malate + NADP+ <=> Pyruvate + CO2 + NADPH + H+ (R00216, EC 1.1.1.40). Catalysed by malate dehydrogenase (oxaloacetate-decarboxylating)(NADP+): maeB (KORDIASMS9_01723).
* D-Ribose 5-phosphate <=> 5-Phospho-alpha-D-ribose 1-diphosphate. ATP + D-Ribose 5-phosphate <=> AMP + 5-Phospho-alpha-D-ribose 1-diphosphate (R01049, EC 2.7.6.1). Catalysed by ribose-phosphate pyrophosphokinase: prs2 (KORDIASMS9_00947), prs (KORDIASMS9_01609).
* (Z)-But-2-ene-1,2,3-tricarboxylate <=> (2S,3R)-3-Hydroxybutane-1,2,3-tricarboxylate. (2S,3R)-3-Hydroxybutane-1,2,3-tricarboxylate <=> (Z)-But-2-ene-1,2,3-tricarboxylate + H2O (R04425, EC 4.2.1.99). Catalysed by aconitate hydratase A / 2-methylisocitrate dehydratase: acn.
* Pyruvate => Acetyl-CoA. Pyruvate + CoA + NAD+ <=> Acetyl-CoA + CO2 + NADH + H+ (R00209, EC 1.2.1.104). Catalysed by pyruvate dehydrogenase E1 component subunit alpha: acoA (KORDIASMS9_00171); pyruvate dehydrogenase E1 component subunit beta: pdhB (KORDIASMS9_01937); dihydrolipoyl dehydrogenase: KORDIASMS9_03088, lpdC; pyruvate dehydrogenase E2 component (dihydrolipoyllysine-residue acetyltransferase): pdhC (KORDIASMS9_00170).
* (S)-3-Hydroxybutanoyl-CoA <=> Acetoacetyl-CoA. (S)-3-Hydroxybutanoyl-CoA + NADP+ <=> Acetoacetyl-CoA + NADPH + H+ (R01976, EC 1.1.1.157). Catalysed by 3-hydroxybutyryl-CoA dehydrogenase: paaH (KORDIASMS9_00276), mmgB (KORDIASMS9_03249).
* D-Glyceraldehyde 3-phosphate => 3-Phospho-D-glycerate. D-Glyceraldehyde 3-phosphate + NADP+ + H2O <=> 3-Phospho-D-glycerate + NADPH + H+ (R01058, EC 1.2.1.9). Catalysed by glyceraldehyde-3-phosphate dehydrogenase (NADP+): gapN (KORDIASMS9_00899).
* 2-Oxoglutarate => Succinyl-CoA. 2-Oxoglutarate + CoA + NAD+ <=> Succinyl-CoA + CO2 + NADH + H+ (R08549, EC 1.2.1.105). Catalysed by 2-oxoglutarate dehydrogenase E1 component: sucA; dihydrolipoyl dehydrogenase: KORDIASMS9_03088, lpdC; 2-oxoglutarate dehydrogenase E2 component (dihydrolipoamide succinyltransferase): sucB, pdhC, aceF.
* alpha-D-Glucose 6-phosphate <=> beta-D-Fructose 6-phosphate (R02740, EC 5.3.1.9). Catalysed by glucose-6-phosphate isomerase: pgi.
* L-Serine => Ammonia + Pyruvate. L-Serine <=> Pyruvate + Ammonia (R00220, EC 4.3.1.17, 4.3.1.19). Catalysed by L-serine dehydratase: sdaA (KORDIASMS9_04161); threonine dehydratase: ilvA (KORDIASMS9_00900).

Modules complete in this genome:
* Cysteine biosynthesis, serine => cysteine (M00021)
* Citrate cycle, first carbon oxidation, oxaloacetate => 2-oxoglutarate (M00010)
* Citrate cycle, second carbon oxidation, 2-oxoglutarate => oxaloacetate (M00011)
* Glyoxylate cycle (M00012)
* Glycolysis, core module involving three-carbon compounds (M00002)
* PRPP biosynthesis, ribose-5P => PRPP (M00005)
* Glycolysis (Embden-Meyerhof pathway), glucose => pyruvate (M00001)
* Pentose phosphate pathway, non-oxidative phase, fructose-6P => ribose-5P (M00007)
* Citrate cycle (TCA cycle, Krebs cycle) (M00009)
* Glycine cleavage system (M00621)
* CAM (Crassulacean acid metabolism), dark (M00168)
* Pyruvate oxidation, pyruvate => acetyl-CoA (M00307)
